Gut microbiome atlas model msp_0537: Citrate cycle (TCA cycle)
Organism: Alistipes sp. An31A & Marseille-P5061 & UBA1813 (metagenomic species pangenome msp_0537)
6 reactions.
The model file names no subsystems; reactions are grouped by the subsystem or pathway that their identifiers have in BiGG, VMH, KEGG or MetaCyc, so a group may be only a fragment of its pathway.

1. (S)-malate:NAD+ oxidoreductase (rxn00248), EC 1.1.1.37
   NAD + L-Malate <=> NADH + Oxaloacetate + H+  (cytosol)

2. Pyruvate:carbon-dioxide ligase (ADP-forming) (rxn00250), EC 6.4.1.1
   ATP + Pyruvate + H2CO3 <=> ADP + Phosphate + Oxaloacetate + H+  (cytosol)

3. Isocitrate:NAD+ oxidoreductase (decarboxylating) (rxn00505), EC 1.1.1.41, 1.1.1.286
   NAD + Isocitrate => NADH + CO2 + 2-Oxoglutarate  (cytosol)

4. 2-oxoglutarate:ferredoxin oxidoreductase (decarboxylating) (rxn14048), EC 1.2.7.3
   CoA + 2-Oxoglutarate + 2 Oxidizedferredoxin => CO2 + 2 H+ + Succinyl-CoA + 2 Reducedferredoxin  (cytosol)

5. (S)-Malate hydro-lyase (rxn00799), EC 4.2.1.2
   L-Malate <=> H2O + Fumarate  (cytosol)

6. Succinate:ubiquinone oxidoreductase (rxn06109), EC 1.3.5.1
   Succinate + Q <=> Fumarate + QH2  (cytosol)